AGORA2 Mycobacterium abscessus 6G 0212: Glycerophospholipid metabolism (part 1 of 2)
Organism: Mycobacterium abscessus 6G 0212
144 reactions and 28 genes.
Reactions are grouped by the subsystem they have in other AGORA2 strains.

1. 1-tetradecanoyl-sn-glycerol 3-phosphate O-acyltransferase (n-C12:0) (AGPAT120), EC 2.3.1.51
   1-acyl-sn-glycerol 3-phosphate(2-) + Dodecanoyl-ACP (n-C12:0ACP) => acyl carrier protein + 1,2-didodecanoyl-sn-glycerol 3-phosphate  (cytoplasm)
   Genes: HJ90_RS08100 or HJ90_RS24005 or HJ90_RS12520 or HJ90_RS24000 or HJ90_RS14820

2. 2-methylbutanoyl-CoA[acyl-carrier-protein] transferase (2MBCOATA), EC 2.3.1.180
   2-methylbutanoyl-CoA(4-) + acyl carrier protein <=> 2-methylbutanoyl-ACP,2-methylbutyryl-ACP + CoA  (cytoplasm)
   Genes: HJ90_RS13500 or HJ90_RS07010 or HJ90_RS09150 or HJ90_RS13505 or HJ90_RS15345 or HJ90_RS13715 or HJ90_RS14165 or HJ90_RS14570

3. 14-methyl-hexa-decanoyl-ACP[acyl-carrier-protein] transferase (AIHPDCOATA), EC 2.3.1.180
   14-methyl-hexa-decanoyl-ACP + CoA <=> acyl carrier protein + fa12coa,Anteiso-C17:0 CoA Anteisoheptadecanoyl-CoA  (cytoplasm)
   Genes: HJ90_RS14165 or HJ90_RS14570 or HJ90_RS13715 or HJ90_RS09150 or HJ90_RS07010 or HJ90_RS13505 or HJ90_RS15345 or HJ90_RS13500

4. 12-methyl-tetra-decanoyl-ACP[acyl-carrier-protein] transferase (AIPDCOATA), EC 2.3.1.180
   12-methyl-tetra-decanoyl-ACP + CoA <=> acyl carrier protein + fa4coa,Anteiso-C15:0 CoA Anteisopentadecanoyl-CoA  (cytoplasm)
   Genes: HJ90_RS14165 or HJ90_RS14570 or HJ90_RS13715 or HJ90_RS07010 or HJ90_RS09150 or HJ90_RS15345 or HJ90_RS13505 or HJ90_RS13500

5. 2-methylpropionyl-CoA[acyl-carrier-protein] transferase (IBCOATA), EC 2.3.1.180
   acyl carrier protein + isobutyryl-CoA(4-) <=> 2-methylpropionyl-ACP,isobutyryl-ACP + CoA  (cytoplasm)
   Genes: HJ90_RS14570 or HJ90_RS14165 or HJ90_RS13715 or HJ90_RS13505 or HJ90_RS15345 or HJ90_RS07010 or HJ90_RS09150 or HJ90_RS13500

6. 14-methyl-pentadecanoyl-ACP[acyl-carrier-protein] transferase (IHDCOATA), EC 2.3.1.180
   14-methyl-pentadecanoyl-ACP + CoA <=> acyl carrier protein + fa6coa,Iso-C16:0 CoA Isohexadecanoyl-CoA  (cytoplasm)
   Genes: HJ90_RS13715 or HJ90_RS14570 or HJ90_RS14165 or HJ90_RS13500 or HJ90_RS13505 or HJ90_RS15345 or HJ90_RS07010 or HJ90_RS09150

7. 15-methyl-hexa-decanoyl-ACP[acyl-carrier-protein] transferase (IHPDCOATA), EC 2.3.1.180
   15-methyl-hexa-decanoyl-ACP + CoA <=> acyl carrier protein + fa11coa, Iso-C17:0 CoA Isoheptadecanoyl-CoA  (cytoplasm)
   Genes: HJ90_RS14570 or HJ90_RS14165 or HJ90_RS13715 or HJ90_RS15345 or HJ90_RS13505 or HJ90_RS07010 or HJ90_RS09150 or HJ90_RS13500

8. 13-methyl-tetra-decanoyl-ACP[acyl-carrier-protein] transferase (IPDCOATA), EC 2.3.1.180
   13-methyl-tetra-decanoyl-ACP + CoA <=> acyl carrier protein + fa3coa,Iso-C15:0 CoA Isopentadecanoyl-CoA  (cytoplasm)
   Genes: HJ90_RS13500 or HJ90_RS15345 or HJ90_RS13505 or HJ90_RS09150 or HJ90_RS07010 or HJ90_RS13715 or HJ90_RS14570 or HJ90_RS14165

9. 12-methyl-tridecanoyl-ACP[acyl-carrier-protein] transferase (ITDCOATA), EC 2.3.1.180
   12-methyl-tridecanoyl-ACP + CoA <=> acyl carrier protein + fa1coa,Iso-C14:0 CoA Isotetradecanoyl-CoA  (cytoplasm)
   Genes: HJ90_RS09150 or HJ90_RS07010 or HJ90_RS13505 or HJ90_RS15345 or HJ90_RS13500 or HJ90_RS14165 or HJ90_RS14570 or HJ90_RS13715

10. 3-methylbutanoyl-CoA[acyl-carrier-protein] transferase (IVCOATA), EC 2.3.1.180
   acyl carrier protein + Isovaleryl-CoA <=> 3-methylbutanoyl-ACP,isovaleryl-ACP + CoA  (cytoplasm)
   Genes: HJ90_RS13500 or HJ90_RS07010 or HJ90_RS09150 or HJ90_RS15345 or HJ90_RS13505 or HJ90_RS13715 or HJ90_RS14165 or HJ90_RS14570

11. hexadecanoyl-ACP[acyl-carrier-protein] transferase (PMTCOATA), EC 2.3.1.180
   CoA + Palmitoyl-ACP (n-C16:0ACP) <=> acyl carrier protein + Palmitoyl-CoA (n-C16:0CoA)  (cytoplasm)
   Genes: HJ90_RS14570 or HJ90_RS14165 or HJ90_RS13715 or HJ90_RS15345 or HJ90_RS13505 or HJ90_RS09150 or HJ90_RS07010 or HJ90_RS13500

12. stearyl-ACP[acyl-carrier-protein] transferase (STCOATA), EC 2.3.1.180
   CoA + Octadecanoyl-ACP (n-C18:0ACP) <=> acyl carrier protein + Stearoyl-CoA (n-C18:0CoA)  (cytoplasm)
   Genes: HJ90_RS13715 or HJ90_RS14570 or HJ90_RS14165 or HJ90_RS13500 or HJ90_RS15345 or HJ90_RS13505 or HJ90_RS07010 or HJ90_RS09150

13. tetradecanoyl-ACP[acyl-carrier-protein] transferase (TDCOATA), EC 2.3.1.180
   CoA + Myristoyl-ACP (n-C14:0ACP) <=> acyl carrier protein + Tetradecanoyl-CoA (n-C14:0CoA)  (cytoplasm)
   Genes: HJ90_RS07010 or HJ90_RS09150 or HJ90_RS15345 or HJ90_RS13505 or HJ90_RS13500 or HJ90_RS14165 or HJ90_RS14570 or HJ90_RS13715

14. myristoyl-1-acylglycerol-3-phosphate O-acyltransferase (ACOAAGPAT140), EC 2.3.1.51
   1-tetradecanoyl-sn-glycerol 3-phosphate + Tetradecanoyl-CoA (n-C14:0CoA) => CoA + 1,2-ditetradecanoyl-sn-glycerol 3-phosphate  (cytoplasm)
   Genes: HJ90_RS08100 or HJ90_RS24005 or HJ90_RS14820 or HJ90_RS12520 or HJ90_RS24000

15. CDP-diacylglycerol synthetase (n-C14:0) (DASYN140), EC 2.7.7.41
   CTP + H+ + 1,2-ditetradecanoyl-sn-glycerol 3-phosphate => CDP-1,2-ditetradecanoylglycerol + Diphosphate  (cytoplasm)
   Genes: HJ90_RS08960

16. Phosphatidylglycerol synthase (n-C14:0) (PGSA140), EC 2.7.8.5
   CDP-1,2-ditetradecanoylglycerol + Glycerol 3-phosphate => CMP + H+ + Phosphatidylglycerophosphate (ditetradecanoyl, n-C14:0)  (cytoplasm)
   Genes: HJ90_RS12800 or HJ90_RS10415 or HJ90_RS09535

17. Phosphatidylserine syntase (n-C14:0) (PSSA140), EC 2.7.8.8
   CDP-1,2-ditetradecanoylglycerol + L-serine => CMP + H+ + phosphatidylserine (ditetradecanoyl, n-C14:0)  (cytoplasm)
   Genes: HJ90_RS21670

18. Phosphatidylserine decarboxylase (n-C14:0) (PSD140), EC 4.1.1.65
   H+ + phosphatidylserine (ditetradecanoyl, n-C14:0) => CO2 + phosphatidylethanolamine (ditetradecanoyl, n-C14:0)  (cytoplasm)
   Genes: HJ90_RS21665

19. stearoyl-1-acylglycerol-3-phosphate O-acyltransferase (ACOAAGPAT180), EC 2.3.1.51
   1-octadecanoyl-sn-glycerol 3-phosphate + Stearoyl-CoA (n-C18:0CoA) => CoA + 1,2-dioctadecanoyl-sn-glycerol 3-phosphate  (cytoplasm)
   Genes: HJ90_RS24005 or HJ90_RS08100 or HJ90_RS12520 or HJ90_RS24000 or HJ90_RS14820

20. CDP-diacylglycerol synthetase (n-C18:0) (DASYN180), EC 2.7.7.41
   CTP + H+ + 1,2-dioctadecanoyl-sn-glycerol 3-phosphate => CDP-1,2-dioctadecanoylglycerol + Diphosphate  (cytoplasm)
   Genes: HJ90_RS08960

21. Phosphatidylglycerol synthase (n-C18:0) (PGSA180), EC 2.7.8.5
   CDP-1,2-dioctadecanoylglycerol + Glycerol 3-phosphate => CMP + H+ + Phosphatidylglycerophosphate (dioctadecanoyl, n-C18:0)  (cytoplasm)
   Genes: HJ90_RS09535 or HJ90_RS10415 or HJ90_RS12800

22. phosphatidylglycerol phosphate phosphatase (n-C18:0) (PGPP180), EC 3.1.3.27
   H2O + Phosphatidylglycerophosphate (dioctadecanoyl, n-C18:0) => Phosphatidylglycerol (dioctadecanoyl, n-C18:0) + phosphate  (cytoplasm)

23. stearoyl-cardiolipin synthase (CLPNS180), EC 2.7.8.-
   2 Phosphatidylglycerol (dioctadecanoyl, n-C18:0) <=> cardiolipin (tetraoctadecanoyl, n-C18:0) + Glycerol  (cytoplasm)

24. anteisoheptadecanoyl-cardiolipin synthase (CLPNSAI17), EC 2.7.8.-
   2 Phosphatidylglycerol (14-methyl-hexadecanoyl, anteiso-C17) <=> cardiolipin (14-methyl-hexadecanoyl, anteiso-C17) + Glycerol  (cytoplasm)

25. isoheptadecanoyl-cardiolipin synthase (CLPNSI17), EC 2.7.8.-
   2 Phosphatidylglycerol (15-methyl-hexadecanoyl, iso-C17) <=> cardiolipin (15-methyl-hexadecanoyl, iso-C17) + Glycerol  (cytoplasm)

26. Glycerol Kinase (GLYK), EC 2.7.1.30
   ATP + Glycerol => ADP + Glycerol 3-phosphate + H+  (cytoplasm)
   Genes: HJ90_RS22970

27. anteisoheptadecanoyl-glycerol-3-phosphate O-acyltransferase (G3PATAI17), EC 2.3.1.15
   fa12coa,Anteiso-C17:0 CoA Anteisoheptadecanoyl-CoA + Glycerol 3-phosphate => 1-anteisoheptadecanoyl-sn-glycerol 3-phosphate (14-methyl-hexadecanoyl, anteiso-C17) + CoA  (cytoplasm)

28. anteisoheptadecanoyl-1-acylglycerol-3-phosphate O-acyltransferase (ACOAAGPATAI17), EC 2.3.1.51
   1-anteisoheptadecanoyl-sn-glycerol 3-phosphate (14-methyl-hexadecanoyl, anteiso-C17) + fa12coa,Anteiso-C17:0 CoA Anteisoheptadecanoyl-CoA => CoA + 1,2-dianteisoheptadecanoyl-sn-glycerol 3-phosphate (14-methyl-hexadecanoyl, anteiso-C17)  (cytoplasm)
   Genes: HJ90_RS14820 or HJ90_RS24000 or HJ90_RS12520 or HJ90_RS08100 or HJ90_RS24005

29. anteisoheptadecanoyl-phosphatidate cytidylyltransferase (DASYNAI17), EC 2.7.7.41
   CTP + H+ + 1,2-dianteisoheptadecanoyl-sn-glycerol 3-phosphate (14-methyl-hexadecanoyl, anteiso-C17) => CDP-1,2-dianteisoheptadecanoylglycerol (14-methyl-hexadecanoyl, anteiso-C17) + Diphosphate  (cytoplasm)
   Genes: HJ90_RS08960

30. anteisoheptadecanoyl-CDPdiacylglycerolsn-glycerol-3-phosphate 3-phosphatidyltransferase (PGSAAI17), EC 2.7.8.5
   CDP-1,2-dianteisoheptadecanoylglycerol (14-methyl-hexadecanoyl, anteiso-C17) + Glycerol 3-phosphate => CMP + H+ + Phosphatidylglycerophosphate (14-methyl-hexadecanoyl, anteiso-C17)  (cytoplasm)
   Genes: HJ90_RS12800 or HJ90_RS10415 or HJ90_RS09535

31. anteisoheptadecanoyl-Phosphatidylglycerophosphate phosphohydrolase (PGPPAI17), EC 3.1.3.27
   H2O + Phosphatidylglycerophosphate (14-methyl-hexadecanoyl, anteiso-C17) => Phosphatidylglycerol (14-methyl-hexadecanoyl, anteiso-C17) + phosphate  (cytoplasm)

32. anteisoheptadecanoyl-CDPdiacylglycerol-serine O-phosphatidyltransferase (PSSAAI17), EC 2.7.8.8
   CDP-1,2-dianteisoheptadecanoylglycerol (14-methyl-hexadecanoyl, anteiso-C17) + L-serine => CMP + H+ + Phosphatidylserine (14-methyl-hexadecanoyl, anteiso-C17)  (cytoplasm)
   Genes: HJ90_RS21670

33. anteisoheptadecanoyl-phosphatidylserine decarboxylase (PSDAI17), EC 4.1.1.65
   H+ + Phosphatidylserine (14-methyl-hexadecanoyl, anteiso-C17) => CO2 + Phosphatidylethanolamine (14-methyl-hexadecanoyl, anteiso-C17)  (cytoplasm)
   Genes: HJ90_RS21665

34. anteisoheptadecanoyl-phosphatidic acid phosphatase (PAAI17P), EC 3.1.3.4
   H2O + 1,2-dianteisoheptadecanoyl-sn-glycerol 3-phosphate (14-methyl-hexadecanoyl, anteiso-C17) => 1,2-Dianteisoheptadecanoyl-sn-glycerol + phosphate  (cytoplasm)

35. anteisoheptadecanoyl-UDP-glucosyltransferase (monoglucosyl) (AIHDUDPMG)
   1,2-Dianteisoheptadecanoyl-sn-glycerol + UDPglucose <=> H+ + Monoglucosyl-1,2 dianteisoheptadecanoylglycerol + UDP  (cytoplasm)

36. anteisoheptadecanoyl-UDP-glucosyltransferase (diglucosyl) (AIHDUPDG)
   Monoglucosyl-1,2 dianteisoheptadecanoylglycerol + UDPglucose <=> Diglucosyl-1,2 dianteisoheptadecanoylglycerol + H+ + UDP  (cytoplasm)

37. isoheptadecanoyl-glycerol-3-phosphate O-acyltransferase (G3PATI17), EC 2.3.1.15
   Glycerol 3-phosphate + fa11coa, Iso-C17:0 CoA Isoheptadecanoyl-CoA => 1-isoheptadecanoyl-sn-glycerol 3-phosphate (15-methyl-hexadecanoyl, iso-C17) + CoA  (cytoplasm)

38. isoheptadecanoyl-1-acylglycerol-3-phosphate O-acyltransferase (ACOAAGPATI17), EC 2.3.1.51
   1-isoheptadecanoyl-sn-glycerol 3-phosphate (15-methyl-hexadecanoyl, iso-C17) + fa11coa, Iso-C17:0 CoA Isoheptadecanoyl-CoA => CoA + 1,2-diisoheptadecanoyl-sn-glycerol 3-phosphate (15-methyl-hexadecanoyl, iso-C17)  (cytoplasm)
   Genes: HJ90_RS14820 or HJ90_RS12520 or HJ90_RS24000 or HJ90_RS24005 or HJ90_RS08100

39. isoheptadecanoyl-phosphatidate cytidylyltransferase (DASYNI17), EC 2.7.7.41
   CTP + H+ + 1,2-diisoheptadecanoyl-sn-glycerol 3-phosphate (15-methyl-hexadecanoyl, iso-C17) => CDP-1,2-diisoheptadecanoylglycerol (15-methyl-hexadecanoyl, iso-C17) + Diphosphate  (cytoplasm)
   Genes: HJ90_RS08960

40. isoheptadecanoyl-CDPdiacylglycerolsn-glycerol-3-phosphate 3-phosphatidyltransferase (PGSAI17), EC 2.7.8.5
   CDP-1,2-diisoheptadecanoylglycerol (15-methyl-hexadecanoyl, iso-C17) + Glycerol 3-phosphate => CMP + H+ + Phosphatidylglycerophosphate (15-methyl-hexadecanoyl, iso-C17)  (cytoplasm)
   Genes: HJ90_RS12800 or HJ90_RS10415 or HJ90_RS09535

41. isoheptadecanoyl-Phosphatidylglycerophosphate phosphohydrolase (PGPPI17), EC 3.1.3.27
   H2O + Phosphatidylglycerophosphate (15-methyl-hexadecanoyl, iso-C17) => Phosphatidylglycerol (15-methyl-hexadecanoyl, iso-C17) + phosphate  (cytoplasm)

42. isoheptadecanoyl-CDPdiacylglycerol-serine O-phosphatidyltransferase (PSSAI17), EC 2.7.8.8
   CDP-1,2-diisoheptadecanoylglycerol (15-methyl-hexadecanoyl, iso-C17) + L-serine => CMP + H+ + Phosphatidylserine (15-methyl-hexadecanoyl, iso-C17)  (cytoplasm)
   Genes: HJ90_RS21670

43. isoheptadecanoyl-phosphatidylserine decarboxylase (PSDI17), EC 4.1.1.65
   H+ + Phosphatidylserine (15-methyl-hexadecanoyl, iso-C17) => CO2 + Phosphatidylethanolamine (15-methyl-hexadecanoyl, iso-C17)  (cytoplasm)
   Genes: HJ90_RS21665

44. isoheptadecanoyl-phosphatidic acid phosphatase (PAI17P), EC 3.1.3.4
   H2O + 1,2-diisoheptadecanoyl-sn-glycerol 3-phosphate (15-methyl-hexadecanoyl, iso-C17) => 1,2-Diisoheptadecanoyl-sn-glycerol + phosphate  (cytoplasm)

45. glycerol-3-phosphate cytidylyltransferase (G3PCT), EC 2.7.7.39
   CTP + Glycerol 3-phosphate + H+ => CDPglycerol + Diphosphate  (cytoplasm)

46. Glycerol-3-Phosphate Dehydrogenase (NAD) (G3PD1), EC 1.1.1.94
   Glycerol 3-phosphate + NAD+ <=> Dihydroxyacetone phosphate + H+ + NADH  (cytoplasm)
   Genes: HJ90_RS08465 or HJ90_RS05330

47. Alkaline Phosphatase (ALKP), EC 3.1.3.1
   Dihydroxyacetone phosphate + H2O => glycerone + phosphate  (cytoplasm)
   Genes: HJ90_RS24385

48. glycerol-3-phosphate dehydrogenase (NADP) (G3PD2), EC 1.1.1.94
   Glycerol 3-phosphate + NADP+ => Dihydroxyacetone phosphate + H+ + NADPH  (cytoplasm)
   Genes: HJ90_RS05330 or HJ90_RS08465

49. Phosphatidylglycerol synthase (n-C12:0) (PGSA120), EC 2.7.8.5
   CDP-1,2-didodecanoylglycerol + Glycerol 3-phosphate => CMP + H+ + Phosphatidylglycerophosphate (didodecanoyl, n-C12:0)  (cytoplasm)
   Genes: HJ90_RS10415 or HJ90_RS12800 or HJ90_RS09535

50. Phosphatidylglycerol synthase (n-C14:1) (PGSA141), EC 2.7.8.5
   CDP-1,2-ditetradec-7-enoylglycerol + Glycerol 3-phosphate => CMP + H+ + Phosphatidylglycerophosphate (ditetradec-7-enoyl, n-C14:1)  (cytoplasm)
   Genes: HJ90_RS09535 or HJ90_RS12800 or HJ90_RS10415

51. Phosphatidylglycerol synthase (n-C16:0) (PGSA160), EC 2.7.8.5
   CDP-1,2-dihexadecanoylglycerol + Glycerol 3-phosphate => CMP + H+ + Phosphatidylglycerophosphate (dihexadecanoyl, n-C16:0)  (cytoplasm)
   Genes: HJ90_RS10415 or HJ90_RS12800 or HJ90_RS09535

52. Phosphatidylglycerol synthase (n-C16:1) (PGSA161), EC 2.7.8.5
   CDP-1,2-dihexadec-9-enoylglycerol + Glycerol 3-phosphate => CMP + H+ + Phosphatidylglycerophosphate (dihexadec-9-enoyl, n-C16:1)  (cytoplasm)
   Genes: HJ90_RS09535 or HJ90_RS10415 or HJ90_RS12800

53. Phosphatidylglycerol synthase (n-C18:1) (PGSA181), EC 2.7.8.5
   CDP-1,2-dioctadec-11-enoylglycerol + Glycerol 3-phosphate => CMP + H+ + Phosphatidylglycerophosphate (dioctadec-11-enoyl, n-C18:1)  (cytoplasm)
   Genes: HJ90_RS09535 or HJ90_RS10415 or HJ90_RS12800

54. anteisopentadecanoyl-CDPdiacylglycerolsn-glycerol-3-phosphate 3-phosphatidyltransferase (PGSAAI15), EC 2.7.8.5
   CDP-1,2-dianteisopentadecanoylglycerol (12-methyl-tetradecanoyl, anteiso-C15) + Glycerol 3-phosphate => CMP + H+ + Phosphatidylglycerophosphate (12-methyl-tetradecanoyl, anteiso-C15)  (cytoplasm)
   Genes: HJ90_RS09535 or HJ90_RS10415 or HJ90_RS12800

55. isotetradecanoyl-CDPdiacylglycerolsn-glycerol-3-phosphate 3-phosphatidyltransferase (PGSAI14), EC 2.7.8.5
   CDP-1,2-diisotetradecanoylglycerol (12-methyl-tridecanoyl, iso-C14) + Glycerol 3-phosphate => CMP + H+ + Phosphatidylglycerophosphate (12-methyltridecanoyl, iso-C14)  (cytoplasm)
   Genes: HJ90_RS10415 or HJ90_RS12800 or HJ90_RS09535

56. isopentadecanoyl-CDPdiacylglycerolsn-glycerol-3-phosphate 3-phosphatidyltransferase (PGSAI15), EC 2.7.8.5
   CDP-1,2-diisopentadecanoylglycerol (13-methyl-tetradecanoyl, iso-C15) + Glycerol 3-phosphate => CMP + H+ + Phosphatidylglycerophosphate (13-methyltetradecanoyl, iso-C15)  (cytoplasm)
   Genes: HJ90_RS09535 or HJ90_RS10415 or HJ90_RS12800

57. isohexadecanoyl-CDPdiacylglycerolsn-glycerol-3-phosphate 3-phosphatidyltransferase (PGSAI16), EC 2.7.8.5
   CDP-1,2-diisohexadecanoylglycerol (14-methyl-pentadecanoyl, iso-C16) + Glycerol 3-phosphate => CMP + H+ + Phosphatidylglycerophosphate (14-methylpentadecanoyl, iso-C16)  (cytoplasm)
   Genes: HJ90_RS10415 or HJ90_RS12800 or HJ90_RS09535

58. Phosphatidylserine syntase (n-C18:0) (PSSA180), EC 2.7.8.8
   CDP-1,2-dioctadecanoylglycerol + L-serine => CMP + H+ + phosphatidylserine (dioctadecanoyl, n-C18:0)  (cytoplasm)
   Genes: HJ90_RS21670

59. Phosphatidylserine decarboxylase (n-C18:0) (PSD180), EC 4.1.1.65
   H+ + phosphatidylserine (dioctadecanoyl, n-C18:0) => CO2 + phosphatidylethanolamine (dioctadecanoyl, n-C18:0)  (cytoplasm)
   Genes: HJ90_RS21665

60. palmitoyl-1-acylglycerol-3-phosphate O-acyltransferase (ACOAAGPAT160), EC 2.3.1.51
   1-hexadecanoyl-sn-glycerol 3-phosphate + Palmitoyl-CoA (n-C16:0CoA) => CoA + 1,2-dihexadecanoyl-sn-glycerol 3-phosphate  (cytoplasm)
   Genes: HJ90_RS08100 or HJ90_RS24005 or HJ90_RS14820 or HJ90_RS12520 or HJ90_RS24000

61. CDP-diacylglycerol synthetase (n-C16:0) (DASYN160), EC 2.7.7.41
   CTP + H+ + 1,2-dihexadecanoyl-sn-glycerol 3-phosphate => CDP-1,2-dihexadecanoylglycerol + Diphosphate  (cytoplasm)
   Genes: HJ90_RS08960

62. Phosphatidylserine syntase (n-C16:0) (PSSA160), EC 2.7.8.8
   CDP-1,2-dihexadecanoylglycerol + L-serine => CMP + H+ + phosphatidylserine (dihexadecanoyl, n-C16:0)  (cytoplasm)
   Genes: HJ90_RS21670

63. Phosphatidylserine decarboxylase (n-C16:0) (PSD160), EC 4.1.1.65
   H+ + phosphatidylserine (dihexadecanoyl, n-C16:0) => CO2 + phosphatidylethanolamine (dihexadecanoyl, n-C16:0)  (cytoplasm)
   Genes: HJ90_RS21665

64. isotetradecanoyl-1-acylglycerol-3-phosphate O-acyltransferase (ACOAAGPATI14), EC 2.3.1.51
   1-isotetradecanoyl-sn-glycerol 3-phosphate (12-methyl-tridecanoyl, iso-C14) + fa1coa,Iso-C14:0 CoA Isotetradecanoyl-CoA => CoA + H+ + 1,2-diisotetradecanoyl-sn-glycerol 3-phosphate (12-methyl-tridecanoyl, iso-C14)  (cytoplasm)
   Genes: HJ90_RS24000 or HJ90_RS12520 or HJ90_RS14820 or HJ90_RS08100 or HJ90_RS24005

65. isotetradecanoyl-phosphatidate cytidylyltransferase (DASYNI14), EC 2.7.7.41
   CTP + H+ + 1,2-diisotetradecanoyl-sn-glycerol 3-phosphate (12-methyl-tridecanoyl, iso-C14) => CDP-1,2-diisotetradecanoylglycerol (12-methyl-tridecanoyl, iso-C14) + Diphosphate  (cytoplasm)
   Genes: HJ90_RS08960

66. isotetradecanoyl-CDPdiacylglycerol-serine O-phosphatidyltransferase (PSSAI14), EC 2.7.8.8
   CDP-1,2-diisotetradecanoylglycerol (12-methyl-tridecanoyl, iso-C14) + L-serine => CMP + H+ + Phosphatidylserine (12-methyl-tridecanoyl, iso-C14)  (cytoplasm)
   Genes: HJ90_RS21670

67. isotetradecanoyl-phosphatidylserine decarboxylase (PSDI14), EC 4.1.1.65
   H+ + Phosphatidylserine (12-methyl-tridecanoyl, iso-C14) => CO2 + Phosphatidylethanolamine (12-methyl-tridecanoyl, iso-C14)  (cytoplasm)
   Genes: HJ90_RS21665

68. isopentadecanoyl-1-acylglycerol-3-phosphate O-acyltransferase (ACOAAGPATI15), EC 2.3.1.51
   1-isopentadecanoyl-sn-glycerol 3-phosphate (13-methyl-tetradecanoyl, iso-C15) + fa3coa,Iso-C15:0 CoA Isopentadecanoyl-CoA => CoA + H+ + 1,2-diisopentadecanoyl-sn-glycerol 3-phosphate (13-methyl-tetradecanoyl, iso-C15)  (cytoplasm)
   Genes: HJ90_RS24005 or HJ90_RS08100 or HJ90_RS12520 or HJ90_RS24000 or HJ90_RS14820

69. isopentadecanoyl-phosphatidate cytidylyltransferase (DASYNI15), EC 2.7.7.41
   CTP + H+ + 1,2-diisopentadecanoyl-sn-glycerol 3-phosphate (13-methyl-tetradecanoyl, iso-C15) => CDP-1,2-diisopentadecanoylglycerol (13-methyl-tetradecanoyl, iso-C15) + Diphosphate  (cytoplasm)
   Genes: HJ90_RS08960

70. isopentadecanoyl-CDPdiacylglycerol-serine O-phosphatidyltransferase (PSSAI15), EC 2.7.8.8
   CDP-1,2-diisopentadecanoylglycerol (13-methyl-tetradecanoyl, iso-C15) + L-serine => CMP + H+ + Phosphatidylserine (13-methyl-tetradecanoyl, iso-C15)  (cytoplasm)
   Genes: HJ90_RS21670

71. isopentadecanoyl-phosphatidylserine decarboxylase (PSDI15), EC 4.1.1.65
   H+ + Phosphatidylserine (13-methyl-tetradecanoyl, iso-C15) => CO2 + Phosphatidylethanolamine (13-methyl-tetradecanoyl, iso-C15)  (cytoplasm)
   Genes: HJ90_RS21665

72. isohexadecanoyl-1-acylglycerol-3-phosphate O-acyltransferase (ACOAAGPATI16), EC 2.3.1.51
   1-isohexadecanoyl-sn-glycerol 3-phosphate (14-methyl-pentadecanoyl, iso-C16) + fa6coa,Iso-C16:0 CoA Isohexadecanoyl-CoA => CoA + H+ + 1,2-diisohexadecanoyl-sn-glycerol 3-phosphate (14-methyl-pentadecanoyl, iso-C16)  (cytoplasm)
   Genes: HJ90_RS12520 or HJ90_RS24000 or HJ90_RS14820 or HJ90_RS08100 or HJ90_RS24005